Phospholipid Biosynthesis CL(14:0/15:0/14:0/15:0) (SMP0647216)

Organism: Porphyromonas uenonis 60-3
Category: Metabolite Pathway / Metabolic
Propagated by homology from SMP0001810

Description:
Phospholipids are membrane components in E. coli. The major phospholipids of E. coli are phosphatidylethanolamine, phosphatidylglycerol, and cardiolipin. All phospholipids contain sn-glycerol-3-phosphate esterified with fatty acids at the sn-1 and sn-2 positions. The reaction starts from a glycerone phosphate (dihydroxyacetone phosphate) produced in glycolysis. The glycerone phosphate is transformed into an sn-glycerol 3-phosphate (glycerol 3 phosphate) by NADPH-driven glycerol-3-phosphate dehydrogenase. sn-Glycerol 3-phosphate is transformed to a 1-acyl-sn-glycerol 3-phosphate (lysophosphatidic acid). This can be achieved by an sn-glycerol-3-phosphate acyltransferase that interacts either with a long-chain acyl-CoA or with an acyl-[acp]. The 1-acyl-sn-glycerol 3-phosphate is transformed into a 1,2-diacyl-sn-glycerol 3-phosphate (phosphatidic acid) through a 1-acylglycerol-3-phosphate O-acyltransferase. This compound is then converted into a CPD-diacylglycerol through a CTP phosphatidate cytididyltransferase. CPD-diacylglycerol can be transformed either into an L-1-phosphatidylserine or an L-1-phosphatidylglycerol-phosphate through a phosphatidylserine synthase or a phosphatidylglycerophosphate synthase, respectively. The L-1-phosphatidylserine transforms into L-1-phosphatidylethanolamine through a phosphatidylserine decarboxylase. On the other hand, L-1-phosphatidylglycerol-phosphate gets transformed into an L-1-phosphatidyl-glycerol through a phosphatidylglycerophosphatase. These 2 products combine to produce a cardiolipin and an ethanolamine. The L-1 phosphatidyl-glycerol can also interact with cardiolipin synthase resulting in a glycerol and a cardiolipin.

Proteins:
Glycerol-3-phosphate dehydrogenase; Erythronate-4-phosphate dehydrogenase; 1-acyl-sn-glycerol-3-phosphate acyltransferase; Phosphatidate cytidylyltransferase; Reductase; Cardiolipin synthase; Pyruvate dehydrogenase

Genes in the diagram:
gpsA, pdxB, PORUE0001_0122, cdsA, PORUE0001_0551, nqrA, algI, PORUE0001_1264, PORUE0001_1454, cls

Metabolites:
acyl-[acp] ; a holo-[acyl-carrier protein]; Carbon dioxide; CDP-DG(14:0/15:0); CL(14:0/15:0/14:0/15:0); Coenzyme A; Cytidine monophosphate; Cytidine triphosphate; Dihydroxyacetone phosphate; Ethanolamine; Glycerol; Glycerol 3-phosphate; Hydrogen Ion; L-Serine; LysoPA(14:0/0:0); NADP; NADPH; PA(14:0/15:0); PE(14:0/15:0); Pentadecanoyl-CoA; PG(14:0/15:0); PGP(14:0/15:0); Phosphate; Protein; PS(14:0/15:0); Pyrophosphate; Tetradecanoyl-CoA ; Water

Reactions among these elements:
1. 2 PG(14:0/15:0) => Glycerol + CL(14:0/15:0/14:0/15:0); catalyst: cardiolipin synthase
2. LysoPA(14:0/0:0) + Pentadecanoyl-CoA => Coenzyme A + PA(14:0/15:0); catalyst: 1-Acyl-sn-glycerol-3-phosphate acyltransferase
3. PA(14:0/15:0) + Hydrogen Ion + Cytidine triphosphate => Pyrophosphate + CDP-DG(14:0/15:0); catalyst: Phosphatidate cytidylyltransferase